Glycolysis / Gluconeogenesis in Brachyspira pilosicoli (strain ATCC BAA-1826 / 95/1000)
Subsystem of Path2Models BMID000000140433, a genome-scale metabolic model of Brachyspira pilosicoli (strain ATCC BAA-1826 / 95/1000). It holds 44 reactions and 55 genes.
The model assigns no subsystems; reactions are grouped by the KEGG pathway of their KEGG reaction, so a group may be only a fragment of its pathway. Arrows are two-way because the pipeline did not curate directions.

reaction | equation | compartment | EC | gene rule | PMID
MNXR2184_i: D-fructose-1,6-bisphosphate D-glyceraldehyde-3-phosphate-lyase (glycerone-phosphate-forming) | D-fructofuranose 1,6-bisphosphate(4-) ⇌ D-glyceraldehyde 3-phosphate + glycerone phosphate | intracellular | 4.1.2.13 | BP951000_RS07955 [BP951000_1611] or MetaCyc_GHZ5_136_MONOMER or MetaCyc_GHZ5_1608_MONOMER | -
MNXR2549_i: D-glyceraldehyde-3-phosphate:NAD+ oxidoreductase (phosphorylating) | H(+) + NADH(2-) + 3-phosphonato-D-glyceroyl phosphate(4-) ⇌ D-glyceraldehyde 3-phosphate + NAD(+) + phosphate | intracellular | 1.2.1.12, 1.2.1.13, 1.2.1.59 | gap [BP951000_0406] or MetaCyc_GHZ5_405_MONOMER | -
MNXR5115_i: D-glyceraldehyde-3-phosphate aldose-ketose-isomerase | glycerone phosphate ⇌ D-glyceraldehyde 3-phosphate | intracellular | 5.3.1.1 | tpiA [BP951000_0658] or MetaCyc_GHZ5_657_MONOMER | -
MNXR2550_i: D-glyceraldehyde-3-phosphate:NADP+ oxidoreductase (phosphorylating) | H(+) + 3-phosphonato-D-glyceroyl phosphate(4-) + NADPH ⇌ NADP(+) + D-glyceraldehyde 3-phosphate + phosphate | intracellular | 1.2.1.13, 1.2.1.59 | gap [BP951000_0406] or MetaCyc_GHZ5_405_MONOMER | -
MNXR6972_i: D-glyceraldehyde 3-phosphate:NADP+ oxidoreductase | H2O + NADP(+) + D-glyceraldehyde 3-phosphate ⇌ 2 H(+) + 3-phospho-D-glycerate + NADPH | intracellular | 1.2.1.9 | MetaCyc_GHZ5_405_MONOMER | -
MNXR4195_i: 2-Phospho-D-glycerate 2,3-phosphomutase | 3-phospho-D-glycerate ⇌ 2-phospho-D-glycerate | intracellular | 5.4.2.1, 5.4.2.4 | gpmA [BP951000_0984] or MetaCyc_GHZ5_983_MONOMER | -
MNXR1898_i: 2-phospho-D-glycerate hydro-lyase (phosphoenolpyruvate-forming) | H2O + phosphoenolpyruvate ⇌ 2-phospho-D-glycerate | intracellular | 4.2.1.11 | eno [BP951000_1674] or MetaCyc_GHZ5_1671_MONOMER | -
MNXR4189_i: ATP:3-phospho-D-glycerate 1-phosphotransferase | 3-phosphonato-D-glyceroyl phosphate(4-) + ADP ⇌ 3-phospho-D-glycerate + ATP | intracellular | 2.7.2.3 | BP951000_RS01990 [BP951000_0407] or MetaCyc_GHZ5_406_MONOMER | -
MNXR658_i: Acetaldehyde:NADP+ oxidoreductase | H2O + NADP(+) + acetaldehyde ⇌ 2 H(+) + acetate + NADPH | intracellular | 1.2.1.3, 1.2.1.4, 1.2.1.5 | BP951000_RS10930 [BP951000_2213] | -
MNXR657_i: Acetaldehyde:NAD+ oxidoreductase | H2O + acetaldehyde + NAD(+) ⇌ 2 H(+) + NADH(2-) + acetate | intracellular | 1.17.1.4, 1.2.1.18, 1.2.1.19, 1.2.1.21, 1.2.1.22, 1.2.1.24, 1.2.1.28, 1.2.1.3, 1.2.1.31, 1.2.1.32, 1.2.1.36, 1.2.1.39, 1.2.1.41, 1.2.1.46, 1.2.1.47, 1.2.1.48, 1.2.1.5, 1.2.1.69, 1.2.1.8, 1.5.1.12 | BP951000_RS10930 [BP951000_2213] or MetaCyc_GHZ5_2210_MONOMER | -
MNXR9724_i: Acetate:CoA ligase (ADP-forming) | CoA + acetate + ATP ⇌ acetyl-CoA(4-) + ADP + phosphate | intracellular | 6.2.1.13 | MetaCyc_GHZ5_308_MONOMER | -
MNXR56605_i: pyruvate:ferredoxin 2-oxidoreductase (CoA-acetylating) | H(+) + CO(2) + reduced ferredoxin + acetyl-CoA(4-) ⇌ CoA + oxidized ferredoxin + pyruvate | intracellular | 1.2.7.-, 1.2.7.1 | BP951000_RS04570 [BP951000_0935] or BP951000_RS04575 [BP951000_0936] or MetaCyc_GHZ5_1523_MONOMER | -
MNXR3215_i: (S)-Lactate:NAD+ oxidoreductase | H(+) + NADH(2-) + pyruvate ⇌ (S)-lactate + NAD(+) | intracellular | 1.1.1.27 | BP951000_RS11100 [BP951000_2248] or MetaCyc_GHZ5_543_MONOMER or MetaCyc_GHZ5_2245_MONOMER | -
MNXR648_i: ethanol:NAD+ oxidoreductase | H(+) + NADH(2-) + acetaldehyde ⇌ ethanol + NAD(+) | intracellular | 1.1.1.1, 1.1.1.6, 1.1.1.71, 1.1.1.78 | BP951000_RS03850 [BP951000_0786] or BP951000_RS05215 [BP951000_1061] or adhE [BP951000_1671] or MetaCyc_GHZ5_1668_MONOMER | -
MNXR649_i: Ethanol:NADP+ oxidoreductase | H(+) + NADPH + acetaldehyde ⇌ ethanol + NADP(+) | intracellular | 1.1.1.1, 1.1.1.184, 1.1.1.191, 1.1.1.2, 1.1.1.21, 1.1.1.215, 1.1.1.263, 1.1.1.265, 1.1.1.283, 1.1.1.71, 1.1.1.72, 1.1.1.79, 1.1.1.91 | BP951000_RS03850 [BP951000_0786] or BP951000_RS05215 [BP951000_1061] or adhE [BP951000_1671] | -
MNXR59803_i: ethanol:cytochrome c oxidoreductase | 2 H(+) + 2 ferrocytochrome c + acetaldehyde ⇌ 2 ferricytochrome c + ethanol | intracellular | 1.1.2.8 | BP951000_RS03850 [BP951000_0786] or BP951000_RS05215 [BP951000_1061] or adhE [BP951000_1671] | -
MNXR61040_i: ethanol:cytochrome c oxidoreductase | 2 H(+) + 2 a reduced cytochrome cL + acetaldehyde ⇌ ethanol + 2 Cytochrome cL | intracellular | 1.1.2.7 | BP951000_RS03850 [BP951000_0786] or BP951000_RS05215 [BP951000_1061] or adhE [BP951000_1671] | -
MNXR60456_i: enzyme N6-(dihydrolipoyl)lysine:NAD+ oxidoreductase | H(+) + NADH(2-) + Enzyme N6-(lipoyl)lysine ⇌ dihydrolipoylprotein + NAD(+) | intracellular | 1.8.1.4 | BP951000_RS07520 [BP951000_1522] or vorB [BP951000_1523] or BP951000_RS07530 [BP951000_1524] or BP951000_RS07535 [BP951000_1525] or BP951000_RS04570 [BP951000_0935] or BP951000_RS04575 [BP951000_0936] | -
MNXR15075_i: acetyl-CoA:enzyme N6-(dihydrolipoyl)lysine S-acetyltransferase | dihydrolipoylprotein + acetyl-CoA(4-) ⇌ CoA + [Dihydrolipoyllysine-residue acetyltransferase] S-acetyldihydrolipoyllysine | intracellular | 2.3.1.12 | BP951000_RS04570 [BP951000_0935] or BP951000_RS04575 [BP951000_0936] | -
MNXR59470_i: R03270 | H(+) + [Dihydrolipoyllysine-residue acetyltransferase] S-acetyldihydrolipoyllysine + Thiamine diphosphate ⇌ 2-Hydroxyethyl-ThPP + Enzyme N6-(lipoyl)lysine | intracellular | 1.2.4.1 | BP951000_RS04570 [BP951000_0935] or BP951000_RS04575 [BP951000_0936] | -
MNXR59103_i: pyruvate:thiamin diphosphate acetaldehydetransferase (decarboxylating) | H(+) + H(+) + pyruvate + Thiamine diphosphate ⇌ CO(2) + 2-Hydroxyethyl-ThPP | intracellular | 1.2.4.1, 2.2.1.6, 4.1.1.1 | ilvN [BP951000_0189] or ilvB [BP951000_0190] or BP951000_RS04570 [BP951000_0935] or BP951000_RS04575 [BP951000_0936] | -
MNXR55831_i: GTP:oxaloacetate carboxy-lyase (adding GTP;phosphoenolpyruvate-forming) | H(+) + oxaloacetate + GTP ⇌ CO(2) + GDP(2-) + phosphoenolpyruvate | intracellular | 4.1.1.32 | BP951000_RS09990 [BP951000_2020] or MetaCyc_GHZ5_2017_MONOMER | -
MNXR57656_i: ITP:oxaloacetate carboxy-lyase (adding ITP; phosphoenolpyruvate-forming) | H(+) + CO(2) + phosphoenolpyruvate + IDP ⇌ ITP(3-) + oxaloacetate | intracellular | 4.1.1.32, 4.1.1.49 | BP951000_RS09990 [BP951000_2020] | -
MNXR4383_i: ATP:oxaloacetate carboxy-lyase (transphosphorylating;phosphoenolpyruvate-forming) | CO(2) + ADP + phosphoenolpyruvate ⇌ ATP + oxaloacetate | intracellular | 4.1.1.49 | BP951000_RS09990 [BP951000_2020] or MetaCyc_GHZ5_2017_MONOMER | -
MNXR4545_i: ATP:pyruvate 2-O-phosphotransferase | pyruvate + ATP ⇌ H(+) + ADP + phosphoenolpyruvate | intracellular | 2.7.1.40 | pyk [BP951000_0535] or MetaCyc_GHZ5_534_MONOMER | -
MNXR39694_i: ATP:D-fructose-6-phosphate 1-phosphotransferase | H(+) + D-fructofuranose 1,6-bisphosphate(4-) + ADP ⇌ ATP + beta-D-fructofuranose 6-phosphate(2-) | intracellular | 2.7.1.11 | pfkA [BP951000_0897] or BP951000_RS04255 [BP951000_0870] or MetaCyc_GHZ5_896_MONOMER | -
MNXR39683_i: D-Fructose-1,6-bisphosphate 1-phosphohydrolase | H2O + D-fructofuranose 1,6-bisphosphate(4-) ⇌ beta-D-fructofuranose 6-phosphate(2-) + phosphate | intracellular | 3.1.3.11 | BP951000_RS04255 [BP951000_0870] or pfkA [BP951000_0897] or MetaCyc_GHZ5_869_MONOMER | -
MNXR35757_i: alpha-D-Glucose 6-phosphate ketol-isomerase | beta-D-fructofuranose 6-phosphate(2-) ⇌ alpha-D-glucose 6-phosphate(2-) | intracellular | 5.3.1.9 | BP951000_RS09850 [BP951000_1992] or MetaCyc_GHZ5_1989_MONOMER | -
MNXR15133_i: Protein-N(pai)-phosphohistidine:sugar N(pai)-phosphotransferase | 2 H(+) + alpha-D-glucose 6-phosphate(2-) + Protein histidine ⇌ D-glucopyranose + Protein N(pi)-phospho-L-histidine | intracellular | 2.7.1.69 | BP951000_RS10550 [BP951000_2136] | -
MNXR15929_i: Protein-N(pai)-phosphohistidine:sugar N(pai)-phosphotransferase | 2 H(+) + arbutin 6-phosphate + Protein histidine ⇌ hydroquinone O-beta-D-glucopyranoside + Protein N(pi)-phospho-L-histidine | intracellular | 2.7.1.69 | BP951000_RS01235 [BP951000_0254] | -
MNXR34277_i: alpha-D-Glucose 1-phosphate 1,6-phosphomutase | alpha-D-glucose 6-phosphate(2-) ⇌ alpha-D-glucose 1-phosphate(2-) | intracellular | 5.4.2.10, 5.4.2.2, 5.4.2.5, 5.4.2.6, 5.4.2.8 | BP951000_RS05710 [BP951000_1160] or MetaCyc_GHZ5_1159_MONOMER | -
MNXR6501_i: alpha-D-Glucose 6-phosphate ketol-isomerase | alpha-D-glucose 6-phosphate(2-) ⇌ beta-D-glucose 6-phosphate(2-) | intracellular | 5.1.3.15, 5.3.1.9 | BP951000_RS09850 [BP951000_1992] | -
MNXR31472_i: D-glucose-6-phosphate aldose-ketose-isomerase | beta-D-fructofuranose 6-phosphate(2-) ⇌ beta-D-glucose 6-phosphate(2-) | intracellular | 5.3.1.9 | BP951000_RS09850 [BP951000_1992] or MetaCyc_GHZ5_1989_MONOMER | -
MNXR5673_i: ATP:beta-D-glucose 6-phosphotransferase | H(+) + beta-D-glucose 6-phosphate(2-) + ADP ⇌ beta-D-glucose + ATP | intracellular | 2.7.1.1, 2.7.1.2 | BP951000_RS08615 [BP951000_1744] or MetaCyc_GHZ5_1741_MONOMER | -
MNXR6549_i: D-glucose 1-epimerase | beta-D-glucose ⇌ alpha-D-glucose | intracellular | 5.1.3.3 | BP951000_RS03315 [BP951000_0675] or BP951000_RS09755 [BP951000_1973] | -
MNXR14890_i: ATP:alpha-D-glucose 6-phosphotransferase | H(+) + alpha-D-glucose 6-phosphate(2-) + ADP ⇌ ATP + alpha-D-glucose | intracellular | 2.7.1.1, 2.7.1.2 | BP951000_RS08615 [BP951000_1744] | -
MNXR14892_i: alpha-D-Glucose 6-phosphate phosphohydrolase | H2O + alpha-D-glucose 6-phosphate(2-) ⇌ phosphate + alpha-D-glucose | intracellular | 3.1.3.9 | BP951000_RS08615 [BP951000_1744] | -
MNXR14977_i: Polyphosphate:D-glucose 6-phosphotransferase | an oligophosphate + alpha-D-glucose ⇌ an oligophosphate + alpha-D-glucose 6-phosphate(2-) | intracellular | 2.7.1.63 | BP951000_RS08615 [BP951000_1744] | -
MNXR14975_i: Polyphosphate:D-glucose 6-phosphotransferase | beta-D-glucose + an oligophosphate ⇌ an oligophosphate + beta-D-glucose 6-phosphate(2-) | intracellular | 2.7.1.63 | BP951000_RS08615 [BP951000_1744] | -
MNXR15930_i: Arbutin 6-phosphate glucohydrolase | H2O + arbutin 6-phosphate ⇌ hydroquinone + beta-D-glucose 6-phosphate(2-) | intracellular | 3.2.1.86 | BP951000_RS07050 [BP951000_1427] or BP951000_RS08075 [BP951000_1635] or BP951000_RS08080 [BP951000_1636] or MetaCyc_GHZ5_252_MONOMER or MetaCyc_GHZ5_1633_MONOMER | -
MNXR54928_i: Salicin 6-phosphate glucohydrolase | H2O + salicin-6-phosphate ⇌ salicyl alcohol + beta-D-glucose 6-phosphate(2-) | intracellular | 3.2.1.86 | BP951000_RS07050 [BP951000_1427] or BP951000_RS08075 [BP951000_1635] or BP951000_RS08080 [BP951000_1636] or MetaCyc_GHZ5_252_MONOMER or MetaCyc_GHZ5_1633_MONOMER | -
MNXR18585_i: ADP:D-glucose 6-phosphotransferase | H(+) + AMP + beta-D-glucose 6-phosphate(2-) ⇌ beta-D-glucose + ADP | intracellular | 2.7.1.147 | BP951000_RS08615 [BP951000_1744] | -
MNXR18584_i: ADP:D-glucose 6-phosphotransferase | H(+) + AMP + alpha-D-glucose 6-phosphate(2-) ⇌ ADP + alpha-D-glucose | intracellular | 2.7.1.147 | BP951000_RS08615 [BP951000_1744] | -
MNXR39702_i: ADP:D-fructose-6-phosphate 1-phosphotransferase | H(+) + AMP + D-fructofuranose 1,6-bisphosphate(4-) ⇌ ADP + beta-D-fructofuranose 6-phosphate(2-) | intracellular | 2.7.1.146 | BP951000_RS04255 [BP951000_0870] or pfkA [BP951000_0897] | -

Genes: BP951000_RS07955, MetaCyc_GHZ5_136_MONOMER, MetaCyc_GHZ5_1608_MONOMER, BP951000_RS10930, MetaCyc_GHZ5_2210_MONOMER, BP951000_RS03850, BP951000_RS05215, adhE, MetaCyc_GHZ5_1668_MONOMER, BP951000_RS11100, MetaCyc_GHZ5_543_MONOMER, MetaCyc_GHZ5_2245_MONOMER, pyk, MetaCyc_GHZ5_534_MONOMER, eno, MetaCyc_GHZ5_1671_MONOMER, gpmA, MetaCyc_GHZ5_983_MONOMER, gap, MetaCyc_GHZ5_405_MONOMER, tpiA, MetaCyc_GHZ5_657_MONOMER, pfkA, BP951000_RS04255, MetaCyc_GHZ5_896_MONOMER, MetaCyc_GHZ5_869_MONOMER, BP951000_RS10550, BP951000_RS09850, MetaCyc_GHZ5_1989_MONOMER, BP951000_RS05710, MetaCyc_GHZ5_1159_MONOMER, BP951000_RS08615, MetaCyc_GHZ5_1741_MONOMER, BP951000_RS03315, BP951000_RS09755, BP951000_RS01990, MetaCyc_GHZ5_406_MONOMER, BP951000_RS01235, BP951000_RS07050, BP951000_RS08075, BP951000_RS08080, MetaCyc_GHZ5_252_MONOMER, MetaCyc_GHZ5_1633_MONOMER, BP951000_RS09990, MetaCyc_GHZ5_2017_MONOMER, BP951000_RS04570, BP951000_RS04575, MetaCyc_GHZ5_1523_MONOMER, ilvN, ilvB, BP951000_RS07520, vorB, BP951000_RS07530, BP951000_RS07535, MetaCyc_GHZ5_308_MONOMER